AGORA2 Acidaminococcus sp D21: Transport, extracellular
Organism: Acidaminococcus sp D21
4 reactions.

1. cholesterol diffusion extracellular to periplasm
   cholesterol [extracellular space] ⇌ cholesterol [periplasm]

2. dTMP diffusion extracellular to periplasm
   dTMP [extracellular space] ⇌ dTMP [periplasm]

3. Orotate diffusion extracellular to periplasm
   Orotate [extracellular space] ⇌ Orotate [periplasm]

4. Pyridoxal 5-phosphate diffusion extracellular to periplasm
   Pyridoxal 5-phosphate [extracellular space] ⇌ Pyridoxal 5-phosphate [periplasm]